5-methoxybenzimidazolyl adenosylcobamide biosynthesis from adenosylcobinamide-GDP in an organism or community that the file does not name
Subsystem of output_pathwaytools_CFT073 (PaulineGHG/aucomana), a genome-scale metabolic model of an organism or community that the file does not name. It holds 3 reactions and 3 genes.

1. Nicotinate-nucleotide--dimethylbenzimidazole phosphoribosyltransferase (RXN-19300)
   β-nicotinate D-ribonucleotide + 5-methoxybenzimidazole -> 5-methoxybenzimidazole ribotide phosphate + nicotinate + H+  (cytosol)
   Genes: c2477

2. Cobalamin [5'-phosphate] synthase (RXN-19304)
   adenosylcobinamide-GDP + 5-methoxybenzimidazole ribotide phosphate -> Coα-[α-(5-methoxybenzimidazolyl)]-Coβ-adenosylcobamide 5'-phosphate + GMP + H+  (cytosol)
   Genes: c2478

3. Alpha-ribazole-5'-phosphate phosphatase (RXN-19323)
   Coα-[α-(5-methoxybenzimidazolyl)]-Coβ-adenosylcobamide 5'-phosphate + H2O -> Coα-[α-(5-methoxybenzimidazolyl)]-Coβ-adenosylcobamide + phosphate  (cytosol)
   Genes: c0729

Genes: c2477, c2478, c0729